One subsystem of AGORA2 Ruminococcus torques ATCC 27756, a genome-scale metabolic model of Ruminococcus torques ATCC 27756, version 2.01: 42 reactions and 26 genes.

1. Adenylate Kinase, EC 2.7.4.3
   AMP + ATP ⇌ 2 ADP  (cytosol)
   Genes: 411460.6.1939_17.peg

2. adenylate kinase (dTTP)
   AMP + dTTP ⇌ ADP + dTDP  (cytosol)
   Genes: 411460.6.1939_17.peg

3. Adentylate Kinase (GTP), EC 2.7.4.10, 2.7.4.4
   AMP + GTP ⇌ ADP + GDP  (cytosol)
   Genes: 411460.6.1939_17.peg

4. ADPribose Diphosphatase, EC 3.6.1.13
   ADPribose + H2O → AMP + 2 H+ + alpha-D-Ribose 5-phosphate  (cytosol)
   Genes: 411460.6.peg.1346

5. Adenylosuccinate Synthase, EC 6.3.4.4
   L-aspartate + GTP + IMP → N6-(1,2-Dicarboxyethyl)-AMP + GDP + 2 H+ + phosphate  (cytosol)
   Genes: 411460.6.390.peg or 411460.6.856.peg

6. 3, 5-Bisphosphate Nucleotidase, EC 3.1.3.7, 3.1.3.97
   H2O + adenosine 3,5-bismonophosphate(4-) → AMP + phosphate  (cytosol)

7. CTP Synthase (NH3), EC 6.3.4.2
   ATP + Ammonium + UTP → ADP + CTP + 2 H+ + phosphate  (cytosol)
   Genes: 411460.6.peg.405

8. adenylate kinase (CTP)
   AMP + CTP ⇌ ADP + CDP  (cytosol)
   Genes: 411460.6.1939_17.peg

9. Cytidylate Kinase (CMP), EC 2.7.4.14, 2.7.4.25
   ATP + CMP ⇌ ADP + CDP  (cytosol)
   Genes: 411460.6.peg.123 or (411460.6.peg.1360 and 411460.6.peg.2312 and 411460.6.peg.2317) or 411460.6.peg.210

10. Ribonucleoside-Diphosphate Reductase (CDP), EC 1.17.4.1
   CDP + Reduced thioredoxin → dCDP + H2O + Oxidized thioredoxin  (cytosol)
   Genes: 411460.6.peg.593 and 411460.6.peg.594

11. adenylate kinase (dCTP)
   AMP + dCTP ⇌ ADP + dCDP  (cytosol)
   Genes: 411460.6.1939_17.peg

12. Cytidylate Kinase (dCMP), EC 2.7.4.13, 2.7.4.14, 2.7.4.25
   ATP + dCMP ⇌ ADP + dCDP  (cytosol)
   Genes: 411460.6.peg.123 or (411460.6.peg.1360 and 411460.6.peg.2312 and 411460.6.peg.2317) or 411460.6.peg.210

13. ribonucleoside-triphosphate reductase (CTP), EC 1.17.4.2
   CTP + Reduced thioredoxin → dCTP + H2O + Oxidized thioredoxin  (cytosol)
   Genes: 411460.6.peg.579

14. ATPcytidine 5-Phosphotransferase, EC 2.7.1.213, 2.7.1.48
   ATP + Cytidine → ADP + CMP + H+  (cytosol)
   Genes: 411460.6.peg.1178

15. cytidine kinase (GTP), EC 2.7.1.213, 2.7.1.48
   Cytidine + GTP → CMP + GDP + H+  (cytosol)
   Genes: 411460.6.peg.1178

16. ITPcytidine 5-phosphotransferase, EC 2.7.4.14
   Cytidine + ITP(3-) → CMP + H+ + IDP(3-)  (cytosol)
   Genes: 411460.6.peg.123 or (411460.6.peg.1360 and 411460.6.peg.2312 and 411460.6.peg.2317) or 411460.6.peg.210

17. UTPcytidine 5-phosphotransferase, EC 2.7.1.48
   Cytidine + UTP → CMP + H+ + UDP  (cytosol)
   Genes: 411460.6.peg.1178

18. Deoxyguanylate Kinase (dGMP:ATP), EC 2.7.4.12, 2.7.4.13, 2.7.4.8
   ATP + dGMP ⇌ ADP + dGDP  (cytosol)
   Genes: 411460.6.peg.1128 or 411460.6.peg.966

19. adenylate kinase (dGTP)
   AMP + dGTP ⇌ ADP + dGDP  (cytosol)
   Genes: 411460.6.1939_17.peg

20. Deoxyuridine Phosphorylase, EC 2.4.2.1, 2.4.2.2, 2.4.2.3, 2.4.2.4
   Deoxyuridine + phosphate ⇌ 2-Deoxy-D-ribose 1-phosphate + uracil  (cytosol)
   Genes: 411460.6.peg.1141

21. IMP Dehydrogenase, EC 1.1.1.205
   H2O + IMP + NAD+ → H+ + NADH + Xanthosine 5-phosphate  (cytosol)
   Genes: 411460.6.1858_19.peg or 411460.6.1875_19.peg

22. GMP Synthase, EC 6.3.5.2
   ATP + L-glutamine + H2O + Xanthosine 5-phosphate → AMP + L-glutamate + GMP + 2 H+ + Diphosphate  (cytosol)
   Genes: 411460.6.1519_17.peg or 411460.6.178_17.peg

23. Guanylate Kinase (GMP:ATP), EC 2.7.4.8
   ATP + GMP ⇌ ADP + GDP  (cytosol)
   Genes: 411460.6.peg.1128 or 411460.6.peg.966

24. guanylate kinase (GMPdATP), EC 2.7.4.8
   dATP + GMP ⇌ dADP + GDP  (cytosol)
   Genes: 411460.6.peg.1128 or 411460.6.peg.966

25. adenylate kinase (dATP)
   AMP + dATP ⇌ ADP + dADP  (cytosol)
   Genes: 411460.6.1939_17.peg

26. ATP:AMP Phosphotransferase Ec:2.7.4.11
   ATP + dAMP(2-) ⇌ ADP + dADP  (cytosol)
   Genes: 411460.6.peg.1939

27. Purine-Nucleoside Phosphorylase (Adenosine), EC 2.4.2.1
   Adenosine + phosphate ⇌ Adenine + alpha-D-Ribose 1-phosphate  (cytosol)
   Genes: 411460.6.peg.1141

28. Purine-Nucleoside Phosphorylase (Xanthosine), EC 2.4.2.-, 2.4.2.1
   phosphate + xanthosine ⇌ alpha-D-Ribose 1-phosphate + Xanthine  (cytosol)
   Genes: 411460.6.peg.1141

29. Ribonucleoside-Diphosphate Reductase (ADP), EC 1.17.4.1
   ADP + Reduced thioredoxin → dADP + H2O + Oxidized thioredoxin  (cytosol)
   Genes: 411460.6.peg.593 and 411460.6.peg.594

30. Ribonucleoside-Diphosphate Reductase (GDP), EC 1.17.4.1
   GDP + Reduced thioredoxin → dGDP + H2O + Oxidized thioredoxin  (cytosol)
   Genes: 411460.6.peg.593 and 411460.6.peg.594

31. Ribonucleoside-Diphosphate Reductase (UDP), EC 1.17.4.1
   Reduced thioredoxin + UDP → dUDP + H2O + Oxidized thioredoxin  (cytosol)
   Genes: 411460.6.peg.593 and 411460.6.peg.594

32. adenylate kinase (dUTP)
   AMP + dUTP ⇌ ADP + dUDP  (cytosol)
   Genes: 411460.6.1939_17.peg

33. ATP:dUMP Phosphotransferase, EC 3.2.1.18
   ATP + dUMP ⇌ ADP + dUDP  (cytosol)
   Genes: 411460.6.peg.1221

34. ribonucleoside-triphosphate reductase (ATP), EC 1.17.4.2
   ATP + Reduced thioredoxin → dATP + H2O + Oxidized thioredoxin  (cytosol)
   Genes: 411460.6.peg.579

35. ribonucleoside-triphosphate reductase (GTP), EC 1.17.4.2
   GTP + Reduced thioredoxin → dGTP + H2O + Oxidized thioredoxin  (cytosol)
   Genes: 411460.6.peg.579

36. Nucleoside triphosphate tripolyhydrolase, EC 3.1.5.1
   dGTP + H2O → Deoxyguanosine + triphosphate(5-)  (cytosol)
   Genes: 411460.6.peg.1183 or 411460.6.peg.2540

37. adenylate kinase (Inorganic triphosphate), EC 2.7.4.3
   AMP + triphosphate(5-) ⇌ ADP + Diphosphate  (cytosol)
   Genes: 411460.6.peg.1939

38. ribonucleoside-triphosphate reductase (UTP), EC 1.17.4.2
   Reduced thioredoxin + UTP → dUTP + H2O + Oxidized thioredoxin  (cytosol)
   Genes: 411460.6.peg.579

39. Thymidylate Synthase, EC 2.1.1.45
   dUMP + 5,10-Methylenetetrahydrofolate → 7,8-Dihydrofolate + dTMP  (cytosol)
   Genes: 411460.6.1095_20.peg

40. DTMP Kinase, EC 2.7.4.12, 2.7.4.13, 2.7.4.9
   ATP + dTMP → ADP + dTDP  (cytosol)

41. UMP Kinase, EC 2.7.4.14, 2.7.4.22, 2.7.4.4
   ATP + UMP ⇌ ADP + UDP  (cytosol)
   Genes: 411460.6.peg.1221

42. Uridine triphosphate:AMP phosphotransferase, EC 2.7.4.10
   AMP + UTP ⇌ ADP + UDP  (cytosol)
   Genes: 411460.6.1939_17.peg

Subsystem: Nucleotide interconversion